One subsystem of 2702.337 (emmamglass/bacterialvaginosis_interactions), a genome-scale metabolic model of Gardnerella vaginalis: 8 reactions and 6 genes.
The model file names no subsystems; reactions are grouped by the subsystem or pathway that their identifiers have in BiGG, VMH, KEGG or MetaCyc, so a group may be only a fragment of its pathway.
Identifiers like gvh:HMPREF9231_1087 are KEGG genes, often of other species, which seem to stand in for this genome's matching genes.

1. Udp-N-Acetylmuramoyl-L-Alanyl-D-Glutamyl-L-Lysine:Alanyl-D-Alanine Ligase (Adp-Forming), EC 6.3.2.10
   UDP-N-acetylmuramoyl-L-alanyl-D-glutamyl-L-lysine + ATP + Ala-Ala <-> UDP-N-acetylmuramoyl-L-alanyl-D-glutamyl-L-lysyl-D-alanyl-D-alanine + ADP + Phosphate + H+  (cytosol)
   Genes: gvh:HMPREF9231_1087 or slac:SKTS_14590

2. Undecaprenyl-diphosphate phosphohydrolase, EC 3.6.1.27
   Bactoprenyl diphosphate + H2O -> Phosphate + 2 H+ + Undecaprenylphosphate  (cytosol)
   Genes: sgg:SGGBAA2069_c17470

3. Udpmurac(Oyl-L-Ala-D-Gamma-Glu-L-Lys-D-Ala-D-Ala):Undecaprenyl-Phosphate Phospho-N-Acetylmuramoyl-Pentapeptide-Transferase, EC 2.7.8.13
   UDPMurAc(oyl-L-Ala-D-gamma-Glu-L-Lys-D-Ala-D-Ala) + Undecaprenylphosphate <-> MurAc(oyl-L-Ala-D-gamma-Glu-L-Lys-D-Ala-D-Ala)-diphospho- undecaprenol + UMP  (cytosol)
   Genes: gvh:HMPREF9231_1086

4. Udp-N-Acetylmuramoyl-L-Alanyl-Gamma-D-Glutamyl-Meso-2,6-Diaminopimeloyl-D-Alanyl-D-Alanine:Undecaprenyl-Phosphate Phospho-N-Acetylmuramoyl-Pentapeptide-Transferase, EC 2.7.8.13
   Undecaprenylphosphate + UDP-N-acetylmuramoyl-L-alanyl-D-glutamyl-6-carboxy-L-lysyl-D-alanyl- D-alanine <-> Undecaprenyl-diphospho-N-acetylmuramoyl-L-alanyl-D-glutamyl-meso-2-6-diaminopimeloyl-D-alanyl-D-alanine + UMP  (cytosol)
   Genes: gvh:HMPREF9231_1086

5. Udp-N-Acetyl-D-Glucosamine:Undecaprenyl-Diphospho-N-Acetylmuramoyl-L-Alanyl-Gamma-D-Glutamyl-Meso-2,6-Diaminopimeloyl-D-Alanyl-D-Alanine 4-Beta-N-Acetylglucosaminlytransferase, EC 2.4.1.227
   Undecaprenyl-diphospho-N-acetylmuramoyl-L-alanyl-D-glutamyl-meso-2-6-diaminopimeloyl-D-alanyl-D-alanine + UDP-N-acetylglucosamine <-> Undecaprenyl-diphospho-N-acetylmuramoyl--N-acetylglucosamine-L-ala-D-glu-meso-2-6-diaminopimeloyl-D-ala-D-ala + UDP  (cytosol)
   Genes: lxy:O159_16300 or gvh:HMPREF9231_1083

6. Udp-N-Acetyl-D-Glucosamine:N-Acetyl-Alpha-D-Muramyl(Oyl-L-Ala-Gamma-D-Glu-L-Lys-D-Ala-D-Ala)-Diphosphoundecaprenol 4-Beta-N-Acetylglucosaminlytransferase, EC 2.4.1.227
   UDP-N-acetylglucosamine + MurAc(oyl-L-Ala-D-gamma-Glu-L-Lys-D-Ala-D-Ala)-diphospho- undecaprenol <-> Undecaprenyl-diphospho-N-acetylmuramoyl-(N-acetylglucosamine)-L-alanyl-gamma-D-glutamyl-L-lysyl-D-alanyl-D-alanine + UDP  (cytosol)
   Genes: lxy:O159_16300 or gvh:HMPREF9231_1083

7. UDP-N-acetylmuramoyl-L-alanyl-D-glutamate:L-lysine ligase, EC 6.3.2.7
   L-Lysine + ATP + UDP-N-acetylmuramoyl-L-alanyl-D-glutamate -> UDP-N-acetylmuramoyl-L-alanyl-gamma-D-glutamyl-L-lysine + ADP + Phosphate + H+  (cytosol)

8. UDP-N-acetylmuramoyl-L-alanyl-D-glutamyl-L-lysine:alanyl-D-alanine, EC 6.3.2.10
   ATP + Ala-Ala + UDP-N-acetylmuramoyl-L-alanyl-gamma-D-glutamyl-L-lysine -> UDPMurAc(oyl-L-Ala-D-gamma-Glu-L-Lys-D-Ala-D-Ala) + ADP + Phosphate + H+  (cytosol)

Genes: gvh:HMPREF9231_1087, slac:SKTS_14590, gvh:HMPREF9231_1086, lxy:O159_16300, gvh:HMPREF9231_1083, sgg:SGGBAA2069_c17470

Subsystem: Peptidoglycan biosynthesis